Transport, nuclear in Homo sapiens
Subsystem of reconB (resendislab/Modeling_Heterogeneity_Cancer_Metabolism_MICOM), a genome-scale metabolic model of Homo sapiens. It holds 14 reactions.

- dATP(4-) [cytoplasm] ⇌ dATP(4-) [nucleus]. dATP diffusion in nucleus, no gene assigned.
- dCTP [cytoplasm] ⇌ dCTP [nucleus]. dCTP diffusion in nucleus, no gene assigned.
- dGTP [cytoplasm] ⇌ dGTP [nucleus]. dGTP diffusion in nucleus, no gene assigned.
- 2'-deoxyinosine-5'-diphosphate [cytoplasm] ⇌ 2'-deoxyinosine-5'-diphosphate [nucleus]. dIDP nuclear transport, no gene assigned.
- dITP(4-) [cytoplasm] ⇌ dITP(4-) [nucleus]. dITP nuclear transport, no gene assigned.
- dTDP(3-) [cytoplasm] ⇌ dTDP(3-) [nucleus]. dTDP nuclear transport, no gene assigned.
- dTTP(4-) [cytoplasm] ⇌ dTTP(4-) [nucleus]. dTTP diffusion in nucleus, no gene assigned.
- water [nucleus] ⇌ water [cytoplasm]. H2O transport, nuclear, no gene assigned.
- IDP(3-) [cytoplasm] ⇌ IDP(3-) [nucleus]. IDP nuclear transport, no gene assigned.
- ITP(3-) [cytoplasm] ⇌ ITP(3-) [nucleus]. ITP nuclear transport, no gene assigned.
- 1-phosphatidyl-1D-myo-inositol(1-) [cytoplasm] ⇌ 1-phosphatidyl-1D-myo-inositol(1-) [nucleus]. phosphatidylinositol nuclear transport (diffusion), no gene assigned.
- 1-phosphatidyl-1D-myo-inositol 4,5-bisphosphate [cytoplasm] ⇌ 1-phosphatidyl-1D-myo-inositol 4,5-bisphosphate [nucleus]. phosphatidylinositol 4,5-bisphosphate nuclear transport (diffusion), no gene assigned.
- hydrogenphosphate [nucleus] ⇌ hydrogenphosphate [cytoplasm]. phosphate transport, nuclear, no gene assigned.
- diphosphate(3-) [cytoplasm] ⇌ diphosphate(3-) [nucleus]. Transport reaction (EC 1.3.1.27), no gene assigned.